One subsystem of Path2Models BMID000000142414, a genome-scale metabolic model of secondary endosymbiont of Ctenarytaina eucalypti: 7 reactions and 6 genes.
The model assigns no subsystems; reactions are grouped by the KEGG pathway of their KEGG reaction, so a group may be only a fragment of its pathway. Arrows are two-way because the pipeline did not curate directions.

reaction | equation | compartment | EC | gene rule | PMID
ATP:L-aspartate 4-phosphotransferase | ATP + L-aspartate(1-) <=> 4-phosphonato-L-aspartic acid(2-) + ADP | intracellular | 2.7.2.4 | A359_05700 | -
L-Aspartate-4-semialdehyde:NADP+ oxidoreductase (phosphorylating) | H(+) + 4-phosphonato-L-aspartic acid(2-) + NADPH <=> L-aspartate 4-semialdehyde + NADP(+) + phosphate | intracellular | 1.2.1.11 | A359_04410 | -
Methylthioadenosine methylthioribohydrolase | adenine + 5-S-methyl-5-thio-alpha-D-ribofuranose <=> 5'-S-methyl-5'-thioadenosine + H2O | intracellular | 3.2.2.16, 3.2.2.9 | A359_03950 | -
ATP:L-methionine S-adenosyltransferase | H2O + ATP + L-methionine zwitterion <=> diphosphate(3-) + S-adenosyl-L-methionine + phosphate | intracellular | 2.5.1.6 | A359_03980 | -
S-Adenosyl-L-homocysteine homocysteinylribohydrolase | adenine + S-(5-deoxy-D-ribos-5-yl)-L-homocysteine zwitterion <=> S-adenosyl-L-homocysteine + H2O | intracellular | 3.2.2.9 | A359_03950 | -
O3-acetyl-L-serine:hydrogen-sulfide 2-amino-2-carboxyethyltransferase | acetate + L-cysteine zwitterion <=> O-acetyl-L-serine zwitterion + hydrogen sulfide | intracellular | 2.5.1.47, 2.5.1.49, 2.5.1.65, 4.2.99.8 | A359_07100 | -
acetyl-CoA:L-serine O-acetyltransferase | CoA + O-acetyl-L-serine zwitterion <=> acetyl-CoA(4-) + L-serine | intracellular | 2.3.1.30 | A359_02210 | -

Genes: A359_05700, A359_04410, A359_03950, A359_03980, A359_07100, A359_02210

Subsystem: Cysteine and methionine metabolism